SRR9275106.asm1 (Gibbons-Lab/2021_microbiome_course_data): Lipid Metabolism
Organism: an organism or community that the file does not name
8 reactions and 4 genes.
The model file names no subsystems; reactions are grouped by the subsystem or pathway that their identifiers have in BiGG, VMH, KEGG or MetaCyc, so a group may be only a fragment of its pathway.

reaction | equation | compartment | EC | gene rule | PMID
Alkaline phosphatase | Dihydroxyacetone phosphate + H2O → Dihydroxyacetone + Phosphate | cytosol | - | k141_53_39 | -
Transport by Glut-5 Transporter into Extracellular Space | D-Glucarate [extracellular space] ⇌ D-Glucarate [cytosol] | several | - | - | -
Glycerate kinase | ATP + (R)-Glycerate → 3-Phospho-D-glycerate + ADP + H+ | cytosol | - | k141_36_39 | -
Glycerophosphodiester phosphodiesterase (Glycerophosphocholine) | Sn-Glycero-3-phosphocholine + H2O → Choline + Glycerol 3-phosphate + H+ | extracellular space | - | k141_9_27 | -
Glycerophosphodiester phosphodiesterase (Glycerophosphoethanolamine) | Glycerophosphoglycerol + H2O → Glycerol 3-phosphate + Glycerol + H+ | extracellular space | - | k141_9_27 | -
Glycerophosphodiester phosphodiesterase (Glycerophosphoserine) | Glycerophosphoserine + H2O → Glycerol 3-phosphate + H+ + L-Serine | extracellular space | - | k141_9_27 | -
Glycerophosphodiester phosphodiesterase (Glycerophosphoglycerol) | Glycerophosphoglycerol [extracellular space] + H2O [cytosol] → Glycerol 3-phosphate [cytosol] + Glycerol [cytosol] + H+ [cytosol] | several | - | k141_9_27 | -
NAD diphosphatase, peroxisomal | H2O + NAD+ ⇌ AMP + NMN + 2 H+ | cytosol | - | k141_59_228 | -

Genes: k141_53_39, k141_36_39, k141_9_27, k141_59_228